lysine synthesis in an organism or community that the file does not name
Subsystem of Model Exported from COBRA Toolbox (emilpaulitz/PCM), a genome-scale metabolic model of an organism or community that the file does not name. It holds 3 reactions and 4 genes.

- Pyruvate + Aspartate 4-semialdehyde -> H2O, water + H+, proton + (2S,4S)-4-Hydroxy-2,3,4,5-tetrahydrodipicolinate in the chloroplast. Tetrahydrodipicolinate synthase (EC 4.3.3.7), encoded by TAV2_LOCUS12843 or lcl_OU466860.2_prot_CAH2057871.1_237.
- H2O, water + Glutamate + H+, proton + 2,3,4,5-Tetrahydrodipicolinate -> alpha-Ketoglutarate, 2-Oxoglutarate + Diaminopimelate in the chloroplast. DAP aminotransferase (EC 2.6.1.83), no gene assigned.
- H+, proton + meso-Diaminopimelate -> CO2, carbon dioxide + Lysine in the chloroplast. DAP decarboxylase (EC 4.1.1.20), encoded by TAV2_LOCUS21138 or lcl_OU466862.2_prot_CAH2072975.1_3072.